KBase model GCF_000827125.1: Pyruvate metabolism
Organism: Geoalkalibacter subterraneus
7 reactions and 9 genes.
The model file names no subsystems; reactions are grouped by the subsystem or pathway that their identifiers have in BiGG, VMH, KEGG or MetaCyc, so a group may be only a fragment of its pathway.

1. phosphate:oxaloacetate carboxy-lyase (adding phosphate;phosphoenolpyruvate-forming) (rxn00251_c0), EC 4.1.1.31
   Phosphate + Oxaloacetate + H+ <=> H2O + CO2 + Phosphoenolpyruvate  (cytosol)
   Genes: GSUB_RS07480
   KEGG R00345

2. ATP:pyruvate,phosphate phosphotransferase (rxn00151_c0), EC 2.7.9.1
   ATP + Phosphate + Pyruvate <=> PPi + AMP + Phosphoenolpyruvate + 2 H+  (cytosol)
   Genes: GSUB_RS11935
   KEGG R00206

3. oxaloacetate carboxy-lyase (pyruvate-forming) (rxn00162_c0), EC 1.1.1.38, 1.1.1.40, 4.1.1.112
   Oxaloacetate + H+ => CO2 + Pyruvate  (cytosol)
   Genes: GSUB_RS14455
   KEGG R00217

4. ATP:pyruvate,water phosphotransferase (rxn00147_c0), EC 2.7.9.2
   H2O + ATP + Pyruvate => Phosphate + AMP + Phosphoenolpyruvate + 3 H+  (cytosol)
   Genes: GSUB_RS03670 and GSUB_RS09240
   KEGG R00199

5. Acetyl phosphate phosphohydrolase (rxn00227_c0), EC 3.6.1.7
   H2O + Acetylphosphate => Phosphate + Acetate + H+  (cytosol)
   Genes: GSUB_RS13050
   KEGG R00317

6. (S)-Malate:NADP+ oxidoreductase(oxaloacetate-decarboxylating) (rxn00161_c0), EC 1.1.1.40
   NADP + L-Malate => NADPH + CO2 + Pyruvate  (cytosol)
   Genes: GSUB_RS00295 and GSUB_RS06745
   KEGG R00216

7. (R)-S-Lactoylglutathione methylglyoxal-lyase (isomerizing) (rxn01834_c0), EC 4.4.1.5
   (R)-S-Lactoylglutathione <=> GSH + 2-Oxopropanal  (cytosol)
   Genes: GSUB_RS00215
   KEGG R02530

Genes: GSUB_RS03670, GSUB_RS09240, GSUB_RS07480, GSUB_RS14455, GSUB_RS11935, GSUB_RS13050, GSUB_RS00295, GSUB_RS06745, GSUB_RS00215